5-aminoimidazole ribonucleotide biosynthesis II in Parabacteroides distasonis ATCC 8503
Subsystem of Generated by homology with MetaCyc database (JunGeng/Microbiota-D3), a genome-scale metabolic model of Parabacteroides distasonis ATCC 8503. It holds 3 reactions and 3 genes.

1. phosphoribosylaminemdashglycine ligase;phosphoribosylglycinamidine synthetase;phosphoribosylglycinamide ligase (GLYRIBONUCSYN-RXN), EC 6.3.4.13
   5-phospho-beta-D-ribosylamine + ATP + glycine -> N1-(5-phospho-beta-D-ribosyl)glycinamide + ADP + H+ + phosphate  (system)
   Genes: WP_011967141.1
   Rhea 17453; KEGG R04144

2. phosphoribosylglycinamide formyltransferase (GARTRANSFORMYL2-RXN)
   N1-(5-phospho-beta-D-ribosyl)glycinamide + ATP + formate -> N2-formyl-N1-(5-phospho-beta-D-ribosyl)glycinamide + ADP + H+ + phosphate  (system)
   Genes: WP_005859304.1
   Rhea 24830; KEGG R06974

3. phosphoribosylformylglycinamidine synthase;phosphoribosylformylglycinamide synthetase;phosphoribosylformylglycinamidine synthetase (FGAMSYN-RXN), EC 6.3.5.3
   N2-formyl-N1-(5-phospho-beta-D-ribosyl)glycinamide + ATP + L-glutamine + H2O -> 2-(formamido)-N1-(5-phospho-beta-D-ribosyl)acetamidine + ADP + L-glutamate + H+ + phosphate  (system)
   Genes: WP_011966882.1
   Rhea 17129; KEGG R04463

Genes: WP_011967141.1, WP_005859304.1, WP_011966882.1